One subsystem of AGORA2 Pseudomonas aeruginosa MSH 10, a genome-scale metabolic model of Pseudomonas aeruginosa MSH 10, version 2.01: 38 reactions and 44 genes.
Reactions are grouped by the subsystem they have in other AGORA2 strains.

reaction | equation | compartment | EC | gene rule | PMID
dTDP-4-amino-4,6-dideoxy-D-glucose ammonia-lyase(dTDP-3-oxo-4,6-dideoxy-D-glucose-forming) | dTDP-4-amino-4,6-dideoxy-D-galactose ⇌ dTDP-3-oxo-4,6-dideoxy-D-glucose + Ammonium | cytoplasm | - | WP_003137803.1 or L346_RS32265 or L346_RS08865 or WP_003116180.1 | -
R07384 | CMP + 2 H+ + Plasmenylethanolamine ⇌ 1-Alkenyl-2-acylglycerol + CDP-ethanolamine(1-) | cytoplasm | - | WP_003094129.1 or L346_RS35350 | -
Plasmenylethanolamine ethanolamine phosphohydrolase | H2O + Plasmenylethanolamine ⇌ 1-Alkenyl-2-acylglycerol + O-phosphonatoethanaminium(1-) | cytoplasm | - | L346_RS24785 or L346_RS11505 or WP_003111200.1 | -
Ethanolamine ammonia-lyase | Ethanolamine → Acetaldehyde + Ammonium | cytoplasm | 4.3.1.7 | L346_RS08075 or WP_003114907.1 or L346_RS08070 or L346_RS15470 or WP_016263190.1 or WP_003097660.1 or WP_003092055.1 or L346_RS10600 | -
Ethanolamine phosphorylase | Ethanolamine + phosphate → (2-Aminoethyl)phosphonate + Hydrogen peroxide | cytoplasm | 4.99.1.- | L346_RS15560 | -
glucosamine-1-phosphate N-acetyltransferase | Acetyl-CoA + D-Glucosamine 1-phosphate → N-Acetyl-D-glucosamine 1-phosphate + CoA + H+ | cytoplasm | 2.3.1.157 | 1331059.3.4601_5_4.peg | -
glutamine synthetase (uaaAgld) | ATP + Ammonium + Undecaprenyl-diphospho-N-acetylmuramoyl-(N-acetylglucosamine)-L-alanyl-D-glutamyl-L-lysyl-D-alanyl-D-alanine → ADP + H+ + phosphate + Undecaprenyl-diphospho-N-acetylmuramoyl-(N-acetylglucosamine)-L-alanyl-D-glutaminyl-L-lysyl-D-alanyl-D-alanine | cytoplasm | 6.3.1.2 | L346_RS31205 | -
Hexadecanoyl(palmitoyl)-glycerol-3-phosphate O-acyltransferase | Glycerol 3-phosphate + fa6coa,Iso-C16:0 CoA Isohexadecanoyl-CoA ⇌ 1-hexadecanoyl-sn-glycerol 3-phosphate + CoA | cytoplasm | - | WP_003085061.1 or L346_RS09810 or (L346_RS13295 and L346_RS25980) | -
phosphoglucosamine mutase | D-Glucosamine 1-phosphate ⇌ D-Glucosamine 6-phosphate | cytoplasm | 5.4.2.10 | 1331059.3.5452_3.peg | -
Stearoyl-glycerol-3-phosphate O-acyltransferase | Glycerol 3-phosphate + Stearoyl-CoA (n-C18:0CoA) → 1-octadecanoyl-sn-glycerol 3-phosphate + CoA | cytoplasm | - | L346_RS09810 or WP_003085061.1 or (L346_RS25980 and L346_RS13295) | -
Tetradecanoyl-CoA(myristoyl)-glycerol-3-phosphate O-acyltransferase | Glycerol 3-phosphate + Tetradecanoyl-CoA (n-C14:0CoA) ⇌ 1-tetradecanoyl-sn-glycerol 3-phosphate + CoA | cytoplasm | - | L346_RS09810 or WP_003085061.1 or (L346_RS25980 and L346_RS13295) | -
DTDP-4-Dehydrorhamnose 3, 5-Epimerase | dTDP-4-dehydro-6-deoxy-alpha-D-glucose(2-) → dTDP-4-dehydro-6-deoxy-L-mannose(2-) | cytoplasm | 5.1.3.13 | WP_003096184.1 or L346_RS30950 | -
myristoyl-lipoteichoic acid synthesis (n=24), linked, N-acetylglucosamine substituted | Myristoyllipoteichoic acid (n=24), linked, unsubstituted + 24 UDP-N-acetyl-alpha-D-glucosamine(2-) ⇌ 24 H+ + Myristoyllipoteichoic acid (n=24), linked, N-acetyl-D-glucosamine + 24 UDP | cytoplasm | 2.7.8.- | L346_RS12395 | -
palmitoyl-lipoteichoic acid synthesis (n=24), linked, N-acetylglucosamine substituted | Palmitoyllipoteichoic acid (n=24), linked, unsubstituted + 24 UDP-N-acetyl-alpha-D-glucosamine(2-) ⇌ 24 H+ + Palmitoyllipoteichoic acid (n=24), linked, N-acetyl-D-glucosamine + 24 UDP | cytoplasm | 2.7.8.- | L346_RS12395 | -
stearoyl-lipoteichoic acid synthesis (n=24), linked, N-acetylglucosamine substituted | Stearoyllipoteichoic acid (n=24), linked, unsubstituted + 24 UDP-N-acetyl-alpha-D-glucosamine(2-) ⇌ 24 H+ + Stearoyllipoteichoic acid (n=24), linked, N-acetyl-D-glucosamine + 24 UDP | cytoplasm | 2.7.8.- | L346_RS12395 | -
anteisopentadecanoyl-lipoteichoic acid synthesis (n=24), linked, N-acetylglucosamine substituted | Anteisopentadecanoyllipoteichoic acid (n=24), linked, unsubstituted + 24 UDP-N-acetyl-alpha-D-glucosamine(2-) ⇌ Anteisopentadecanoyllipoteichoic acid (n=24), linked, N-acetyl-D-glucosamine + 24 H+ + 24 UDP | cytoplasm | 2.7.8.- | L346_RS12395 | -
anteisoheptadecanoyl-lipoteichoic acid synthesis (n=24), linked, N-acetylglucosamine substituted | Anteisoheptadecanoyllipoteichoic acid (n=24), linked, unsubstituted + 24 UDP-N-acetyl-alpha-D-glucosamine(2-) ⇌ Anteisoheptadecanoyllipoteichoic acid (n=24), linked, N-acetyl-D-glucosamine + 24 H+ + 24 UDP | cytoplasm | 2.7.8.- | L346_RS12395 | -
isotetradecanoyl-lipoteichoic acid synthesis (n=24), linked, N-acetylglucosamine substituted | Isotetradecanoyllipoteichoic acid (n=24), linked, unsubstituted + 24 UDP-N-acetyl-alpha-D-glucosamine(2-) ⇌ 24 H+ + Isotetradecanoyllipoteichoic acid (n=24), linked, N-acetyl-D-glucosamine + 24 UDP | cytoplasm | 2.7.8.- | L346_RS12395 | -
isopentadecanoyl-lipoteichoic acid synthesis (n=24), linked, N-acetylglucosamine substituted | Isopentadecanoyllipoteichoic acid (n=24), linked, unsubstituted + 24 UDP-N-acetyl-alpha-D-glucosamine(2-) ⇌ 24 H+ + Isopentadecanoyllipoteichoic acid (n=24), linked, N-acetyl-D-glucosamine + 24 UDP | cytoplasm | 2.7.8.- | L346_RS12395 | -
isohexadecanoyl-lipoteichoic acid synthesis (n=24), linked, N-acetylglucosamine substituted | Isohexadecanoyllipoteichoic acid (n=24), linked, unsubstituted + 24 UDP-N-acetyl-alpha-D-glucosamine(2-) ⇌ 24 H+ + Isohexadecanoyllipoteichoic acid (n=24), linked, N-acetyl-D-glucosamine + 24 UDP | cytoplasm | 2.7.8.- | L346_RS12395 | -
isoheptadecanoyl-lipoteichoic acid synthesis (n=24), linked, N-acetylglucosamine substituted | Isoheptadecanoyllipoteichoic acid (n=24), linked, unsubstituted + 24 UDP-N-acetyl-alpha-D-glucosamine(2-) ⇌ 24 H+ + Isoheptadecanoyllipoteichoic acid (n=24), linked, N-acetyl-D-glucosamine + 24 UDP | cytoplasm | 2.7.8.- | L346_RS12395 | -
UDP-N-acetylenolpyruvoylglucosamine reductase | H+ + NADPH + UDP-N-acetyl-3-O-(1-carboxyvinyl)-D-glucosamine → NADP+ + UDP-N-acetylmuramate | cytoplasm | 1.1.1.158 | L346_RS13255 or WP_016263276.1 | -
UDP-N-acetylmuramoyl-L-alanine synthetase | L-alanine + ATP + UDP-N-acetylmuramate → ADP + H+ + phosphate + UDP-N-acetylmuramoyl-L-alanine | cytoplasm | 6.3.2.8 | L346_RS35370 | -
UDP-N-acetylmuramoyl-L-alanyl-D-glutamate synthetase | ATP + D-Glutamate + UDP-N-acetylmuramoyl-L-alanine → ADP + H+ + phosphate + UDP-N-acetylmuramoyl-L-alanyl-D-glutamate | cytoplasm | 6.3.2.9 | L346_RS35355 or WP_003103104.1 | -
UDP-N-acetylmuramoyl-L-alanyl-D-glutamate:L-lysine ligase | ATP + L-lysine + UDP-N-acetylmuramoyl-L-alanyl-D-glutamate ⇌ ADP + H+ + phosphate + UDP-N-acetylmuramoyl-L-alanyl-alpha-D-glutamyl-L-lysine | cytoplasm | - | L346_RS30625 or WP_003096321.1 | -
UDP-N-acetylmuramoyl-L-alanyl-D-glutamyl-meso-2,6-diaminopimelate synthetase | meso-2,6-Diaminoheptanedioate + ATP + UDP-N-acetylmuramoyl-L-alanyl-D-glutamate → ADP + H+ + phosphate + UDP-N-acetylmuramoyl-L-alanyl-D-gamma-glutamyl-meso-2,6-diaminopimelate | cytoplasm | 6.3.2.13 | L346_RS35340 | -
UDP-N-acetylmuramoyl-L-alanyl-D-glutamyl-meso-2,6-diaminopimeloyl-D-alanyl-D-alanine synthetase | D-Alanyl-D-alanine + ATP + UDP-N-acetylmuramoyl-L-alanyl-D-gamma-glutamyl-meso-2,6-diaminopimelate → ADP + H+ + phosphate + UDP-N-acetylmuramoyl-L-alanyl-D-glutamyl-meso-2,6-diaminopimeloyl-D-alanyl-D-alanine | cytoplasm | 6.3.2.15 | - | -
phospho-N-acetylmuramoyl-pentapeptide-transferase (meso-2,6-diaminopimelate) | Undecaprenyl phosphate + UDP-N-acetylmuramoyl-L-alanyl-D-glutamyl-meso-2,6-diaminopimeloyl-D-alanyl-D-alanine → Undecaprenyl-diphospho-N-acetylmuramoyl-L-alanyl-D-glutamyl-meso-2,6-diaminopimeloyl-D-alanyl-D-alanine + UMP | cytoplasm | 2.7.8.13 | L346_RS35350 or WP_003094129.1 | -
UDP-N-acetylglucosamine-N-acetylmuramyl-(pentapeptide)pyrophosphoryl-undecaprenol N-acetylglucosamine transferase | UDP-N-acetyl-alpha-D-glucosamine(2-) + Undecaprenyl-diphospho-N-acetylmuramoyl-L-alanyl-D-glutamyl-meso-2,6-diaminopimeloyl-D-alanyl-D-alanine → H+ + Undecaprenyl-diphospho-N-acetylmuramoyl-(N-acetylglucosamine)-L-ala-D-glu-meso-2,6-diaminopimeloyl-D-ala-D-ala + UDP | cytoplasm | 2.4.1.227 | L346_RS35365 or WP_003103107.1 | -
glutamine synthetase (uaagmda) | ATP + Ammonium + Undecaprenyl-diphospho-N-acetylmuramoyl-(N-acetylglucosamine)-L-ala-D-glu-meso-2,6-diaminopimeloyl-D-ala-D-ala → ADP + H+ + phosphate + Undecaprenyl-diphospho-N-acetylmuramoyl-(N-acetylglucosamine)-L-alanyl-D-glutaminyl-meso-2,6-diaminopimeloyl-D-alanyl-D-alanine | cytoplasm | 6.3.1.2 | L346_RS31205 | -
Peptidoglycan subunit synthesis | Peptidoglycan polymer (n-1 subunits) + H+ + Undecaprenyl-diphospho-N-acetylmuramoyl-(N-acetylglucosamine)-L-ala-D-glu-meso-2,6-diaminopimeloyl-D-ala-D-ala → Peptidoglycan polymer (n subunits) + CO2 + Undecaprenyl diphosphate | cytoplasm | - | L346_RS33355 or L346_RS31570 | -
undecaprenyl-diphosphatase | H2O + Undecaprenyl diphosphate → H+ + phosphate + Undecaprenyl phosphate | cytoplasm | 3.6.1.27 | WP_003113476.1 or L346_RS18900 | -
UDP-N-acetylglucosamine:undecaprenylphosphate N-acetylglucosamine -1-phosphate transferase | UDP-N-acetyl-alpha-D-glucosamine(2-) + Undecaprenyl phosphate → UMP + Undecaprenyl diphospho N-acetyl-glucosamine | cytoplasm | 2.7.8.33 | L346_RS12395 | -
phospho-N-acetylmuramoyl-pentapeptide-transferase (gamma-glutamate) | UDP-N-acetylmuramoyl-L-alanyl-gamma-D-glutamyl-L-lysyl-D-alanyl-D-alanine + Undecaprenyl phosphate → Undecaprenyl-diphospho-N-acetylmuramoyl-L-alanyl-gamma-D-glutamyl-L-lysyl-D-alanyl-D-alanine + UMP | cytoplasm | 2.7.8.13 | WP_003094129.1 or L346_RS35350 | -
UDP-N-acetylglucosamine-N-acetylmuramyl-(pentapeptide)pyrophosphoryl-undecaprenol N-acetylglucosamine transferase | Undecaprenyl-diphospho-N-acetylmuramoyl-L-alanyl-gamma-D-glutamyl-L-lysyl-D-alanyl-D-alanine + UDP-N-acetyl-alpha-D-glucosamine(2-) → H+ + Undecaprenyl-diphospho-N-acetylmuramoyl-(N-acetylglucosamine)-L-alanyl-gamma-D-glutamyl-L-lysyl-D-alanyl-D-alanine + UDP | cytoplasm | 2.4.1.227 | WP_003103107.1 or L346_RS35365 | -
glutamine synthetase (uaaGgla) | ATP + Ammonium + Undecaprenyl-diphospho-N-acetylmuramoyl-(N-acetylglucosamine)-L-alanyl-gamma-D-glutamyl-L-lysyl-D-alanyl-D-alanine → ADP + H+ + phosphate + Undecaprenyl-diphospho-N-acetylmuramoyl-(N-acetylglucosamine)-L-alanyl-D-isoglutaminyl-L-lysyl-D-alanyl-D-alanine | cytoplasm | 6.3.1.2 | L346_RS31205 | -
Undecaprenyl diphosphate synthase | Farnesyl diphosphate + 8 Isopentenyl diphosphate → 8 Diphosphate + Undecaprenyl diphosphate | cytoplasm | 2.5.1.31 | L346_RS09915 | -
URFGTT | 2-Octaprenyl-6-methoxy-1,4-benzoquinone + S-Adenosyl-L-methionine → 2-Octaprenyl-3-methyl-6-methoxy-1,4-benzoquinone + S-Adenosyl-L-homocysteine + H+ | cytoplasm | 2.1.1.- | 1331059.3.5112_13.peg | -

Genes: L346_RS12395, WP_003137803.1, L346_RS32265, L346_RS08865, WP_003116180.1, L346_RS30625, WP_003096321.1, WP_003094129.1, L346_RS35350, L346_RS08075, WP_003114907.1, L346_RS08070, L346_RS15470, WP_016263190.1, WP_003097660.1, WP_003092055.1, L346_RS10600, L346_RS15560, 1331059.3.4601_5_4.peg, L346_RS31205, WP_003085061.1, L346_RS09810, L346_RS13295, L346_RS25980, L346_RS33355, L346_RS31570, 1331059.3.5452_3.peg, L346_RS24785, L346_RS11505, WP_003111200.1, WP_003096184.1, L346_RS30950, L346_RS35340, WP_003103107.1, L346_RS35365, L346_RS35355, WP_003103104.1, L346_RS35370, L346_RS13255, WP_016263276.1, WP_003113476.1, L346_RS18900, L346_RS09915, 1331059.3.5112_13.peg

Subsystem: Cell wall biosynthesis